NAD metabolism in Escherichia coli O104 H4 str Ec11 4988
Subsystem of AGORA2 Escherichia coli O104 H4 str Ec11 4988, a genome-scale metabolic model of Escherichia coli O104 H4 str Ec11 4988, version 2.01. It holds 20 reactions and 27 genes.

- L-aspartate + Water + O2 => Hydrogen peroxide + Ammonium + Oxaloacetate in the cytosol. L-aspartate oxidase (EC 1.4.3.16), encoded by BAE65_RS14200 or WP_001094498.1.
- L-aspartate + Fumarate => proton + Iminoaspartate + Succinate in the cytosol. L-aspartate oxidase (EC 1.4.3.16), no gene assigned.
- Dihydroxyacetone phosphate + Iminoaspartate => 2 Water + hydrogenphosphate + quinolinate(2-) in the cytosol. quinolinate synthase (EC 4.1.99.-), encoded by 1240764.3.513.peg.
- 2 proton + 5-Phospho-alpha-D-ribose 1-diphosphate + quinolinate(2-) => Carbon dioxide + Nicotinate D-ribonucleotide + Diphosphate in the cytosol. Nicotinate-Nucleotide Diphosphorylase (Carboxylating) (EC 2.4.2.19), encoded by 1240764.3.5093.peg.
- ATP + proton + Nicotinate D-ribonucleotide => Deamino-NAD+ + Diphosphate in the cytosol. Nicotinate-Nucleotide Adenylyltransferase (EC 2.7.7.1, 2.7.7.18), encoded by 1240764.3.417.peg.
- ATP + Deamino-NAD+ + Ammonium => AMP + proton + Nicotinamide adenine dinucleotide + Diphosphate in the cytosol. NAD synthase (nh3) (EC 6.3.1.5, 6.3.5.1), encoded by 1240764.3.1873.peg.
- ATP + Deamino-NAD+ + L-glutamine + Water => AMP + L-glutamate + proton + Nicotinamide adenine dinucleotide + Diphosphate in the cytosol. NAD Synthase (Glutamine-Hydrolysing) (EC 6.3.5.1), encoded by WP_000970109.1.
- 5,6-Dimethylbenzimidazole + Nicotinate D-ribonucleotide => N1-(5-Phospho-alpha-D-ribosyl)-5,6-dimethylbenzimidazole + proton + Nicotinate in the cytosol. Nicotinate-nucleotide dimethylbenzimidazole phosphoribosyltransferase (EC 2.4.2.21), encoded by WP_001193802.1 or BAE65_RS11035.
- proton + Nicotinate + 5-Phospho-alpha-D-ribose 1-diphosphate => Nicotinate D-ribonucleotide + Diphosphate in the cytosol. NAPRTase (EC 2.4.2.11), encoded by BAE65_RS03840 or WP_001297200.1.
- Water + Nicotinate D-ribonucleotide => Nicotinate D-ribonucleoside + hydrogenphosphate in the cytosol. Nicotinate D-Ribonucleotide Phosphohydrolase (EC 3.1.3.-, 3.1.3.5), encoded by BAE65_RS01310.
- proton + Nicotinate + alpha-D-Ribose 1-phosphate <=> Nicotinate D-ribonucleoside + hydrogenphosphate in the cytosol. nucleotide phosphatase (EC 2.4.2.1), encoded by BAE65_RS24825 or (WP_000084573.1 or WP_000224877.1).
- L-aspartate + O2 => Hydrogen peroxide + proton + Iminoaspartate in the cytosol. L-aspartate oxidase (EC 1.4.3.16), encoded by 1240764.3.2825.peg.
- ATP + Nicotinamide adenine dinucleotide => ADP + proton + Nicotinamide adenine dinucleotide phosphate in the cytosol. NAD Kinase (EC 2.7.1.23), encoded by BAE65_RS14395.
- dTTP + Nicotinamide adenine dinucleotide => dTDP + proton + Nicotinamide adenine dinucleotide phosphate in the cytosol. NAD kinase (dTTP) (EC 2.7.1.23), encoded by BAE65_RS14395.
- Water + Nicotinamide adenine dinucleotide phosphate => Nicotinamide adenine dinucleotide + hydrogenphosphate in the cytosol. NADP phosphatase (EC 3.1.3.-, 3.1.3.1, 3.1.3.2), encoded by WP_001299673.1.
- ATP + proton + NMN => Nicotinamide adenine dinucleotide + Diphosphate in the cytosol. nicotinamide-nucleotide adenylyltransferase (EC 2.7.7.1, 2.7.7.18), encoded by BAE65_RS24855 or BAE65_RS02010.
- ADP + proton + NMN => ATP + N-Ribosylnicotinamide in the cytosol. NMN phosphatase (EC 3.1.3.2), encoded by BAE65_RS24855 or BAE65_RS25045.
- hydrogenphosphate + N-Ribosylnicotinamide <=> proton + Nicotinamide + alpha-D-Ribose 1-phosphate in the cytosol. Purine-Nucleoside Phosphorylase (EC 2.4.2.-, 2.4.2.1), encoded by BAE65_RS24825 or (WP_000224877.1 or WP_000084573.1).
- Water + Nicotinamide => Nicotinate + Ammonium in the cytosol. nicotinamidase (EC 3.5.1.19), encoded by BAE65_RS09530.
- Nicotinamide adenine dinucleotide + Nicotinamide adenine dinucleotide phosphate - reduced <=> Nicotinamide adenine dinucleotide - reduced + Nicotinamide adenine dinucleotide phosphate in the cytosol. NAD(P) transhydrogenase (B-specific) (EC 1.6.1.1), encoded by (BAE65_RS22315 or WP_001120810.1) or BAE65_RS08400 or (BAE65_RS08395 or WP_000014036.1).